Cofactor and Prosthetic Group Biosynthesis in an organism or community that the file does not name
Subsystem of SRR9220035.asm1 (Gibbons-Lab/2021_microbiome_course_data), a genome-scale metabolic model of an organism or community that the file does not name. It holds 96 reactions and 69 genes.
The model file names no subsystems; reactions are grouped by the subsystem or pathway that their identifiers have in BiGG, VMH, KEGG or MetaCyc, so a group may be only a fragment of its pathway.

1. 4-amino-4-deoxychorismate synthase, EC 2.6.1.85
   Chorismate + L-Glutamine → 4-amino-4-deoxychorismate + L-Glutamate  (cytosol)
   Genes: k141_28_51 or k141_31_300 or (k141_28_51 and k141_31_300)

2. 4-aminobenzoate synthase, EC 4.1.3.38
   4-amino-4-deoxychorismate → 4-Aminobenzoate + H+ + Pyruvate  (cytosol)
   Genes: k141_28_51 or k141_31_544

3. Dihydropteroate synthase, EC 2.5.1.15
   4-Aminobenzoate + 6-hydroxymethyl-dihydropterin pyrophosphate → Dihydropteroate + Diphosphate  (cytosol)
   Genes: k141_31_875

4. Dihydrofolate synthase, EC 6.3.2.12, 6.3.2.17
   ATP + Dihydropteroate + L-Glutamate → ADP + 7,8-Dihydrofolate + H+ + Phosphate  (cytosol)
   Genes: k141_31_95

5. Dihydrofolate reductase, EC 1.5.1.3
   7,8-Dihydrofolate + H+ + Nicotinamide adenine dinucleotide phosphate - reduced ⇌ Nicotinamide adenine dinucleotide phosphate + 5,6,7,8-Tetrahydrofolate  (cytosol)
   Genes: k141_31_875 or k141_31_897 or k141_31_898

6. 1-deoxy-D-xylulose 5-phosphate synthase, EC 2.2.1.7
   Glyceraldehyde 3-phosphate + H+ + Pyruvate → CO2 + 1-deoxy-D-xylulose 5-phosphate  (cytosol)
   Genes: k141_31_774

7. 1-deoxy-D-xylulose reductoisomerase, EC 1.1.1.267
   1-deoxy-D-xylulose 5-phosphate + H+ + Nicotinamide adenine dinucleotide phosphate - reduced → 2-C-methyl-D-erythritol 4-phosphate + Nicotinamide adenine dinucleotide phosphate  (cytosol)
   Genes: k141_31_13

8. 2-C-methyl-D-erythritol 4-phosphate cytidylyltransferase, EC 2.7.7.60
   2-C-methyl-D-erythritol 4-phosphate + CTP + H+ → 4-(cytidine 5'-diphospho)-2-C-methyl-D-erythritol + Diphosphate  (cytosol)
   Genes: k141_31_1040

9. 4-(cytidine 5'-diphospho)-2-C-methyl-D-erythritol kinase, EC 2.7.1.148
   4-(cytidine 5'-diphospho)-2-C-methyl-D-erythritol + ATP → 2-phospho-4-(cytidine 5'-diphospho)-2-C-methyl-D-erythritol + ADP + H+  (cytosol)
   Genes: k141_28_6

10. 2-C-methyl-D-erythritol 2,4-cyclodiphosphate synthase, EC 4.6.1.12
   2-phospho-4-(cytidine 5'-diphospho)-2-C-methyl-D-erythritol → 2-C-methyl-D-erythritol 2,4-cyclodiphosphate + CMP  (cytosol)
   Genes: k141_31_587

11. 2C-methyl-D-erythritol 2,4 cyclodiphosphate dehydratase
   2-C-methyl-D-erythritol 2,4-cyclodiphosphate + Nicotinamide adenine dinucleotide - reduced → 1-hydroxy-2-methyl-2-(E)-butenyl 4-diphosphate + H2O + Nicotinamide adenine dinucleotide  (cytosol)
   Genes: k141_31_14

12. 1-hydroxy-2-methyl-2-(E)-butenyl 4-diphosphate reductase (dmpp), EC 1.17.1.2
   1-hydroxy-2-methyl-2-(E)-butenyl 4-diphosphate + H+ + Nicotinamide adenine dinucleotide - reduced → Dimethylallyl diphosphate + H2O + Nicotinamide adenine dinucleotide  (cytosol)
   Genes: k141_31_101 or k141_31_582

13. Dimethylallyltranstransferase, EC 2.5.1.1
   Dimethylallyl diphosphate + Isopentenyl diphosphate → Geranyl diphosphate + Diphosphate  (cytosol)
   Genes: k141_31_162

14. Geranyltranstransferase, EC 2.5.1.10
   Geranyl diphosphate + Isopentenyl diphosphate → Farnesyl diphosphate + Diphosphate  (cytosol)
   Genes: k141_31_162 or k141_31_17

15. Octaprenyl pyrophosphate synthase, EC 2.5.1.90
   Farnesyl diphosphate + 5 Isopentenyl diphosphate → All-trans-Octaprenyl diphosphate + 5 Diphosphate  (cytosol)
   Genes: k141_31_162

16. 1,4-dihydroxy-2-naphthoate octaprenyltransferase
   1,4-Dihydroxy-2-naphthoate + All-trans-Octaprenyl diphosphate → 2-Demethylmenaquinone 8 + CO2 + H+ + Diphosphate  (cytosol)
   Genes: k141_31_909

17. S-adenosylmethione:2-demethylmenaquinone methyltransferase
   2-Demethylmenaquinone 8 + S-Adenosyl-L-methionine → S-Adenosyl-L-homocysteine + H+ + Menaquinone 8  (cytosol)

18. 1,4-dihydroxy-2-naphthoate octaprenyltransferase, EC 2.5.1.74
   1,4-Dihydroxy-2-naphthoate + H+ + All-trans-Octaprenyl diphosphate → 2-Demethylmenaquinol 8 + CO2 + Diphosphate  (cytosol)
   Genes: k141_31_909

19. Hydroxybenzoate octaprenyltransferase, EC 2.5.1.39
   4-Hydroxybenzoate + All-trans-Octaprenyl diphosphate → 3-Octaprenyl-4-hydroxybenzoate + Diphosphate  (cytosol)

20. Octaprenyl-hydroxybenzoate decarboxylase, EC 4.1.1.98
   3-Octaprenyl-4-hydroxybenzoate + H+ → 2-Octaprenylphenol + CO2  (cytosol)

21. 2-Octaprenylphenol hydroxylase
   2-Octaprenylphenol + 0.5 O2 → 2-Octaprenyl-6-hydroxyphenol  (cytosol)
   Genes: k141_31_1200

22. Undecaprenyl diphosphate synthase, EC 2.5.1.31
   Farnesyl diphosphate + 8 Isopentenyl diphosphate + H+ → 8 Diphosphate + Undecaprenyl diphosphate  (cytosol)
   Genes: k141_31_17 or (k141_31_162 and k141_31_17)

23. 1-hydroxy-2-methyl-2-(E)-butenyl 4-diphosphate reductase (ipdp), EC 1.17.1.2
   1-hydroxy-2-methyl-2-(E)-butenyl 4-diphosphate + H+ + Nicotinamide adenine dinucleotide - reduced → H2O + Isopentenyl diphosphate + Nicotinamide adenine dinucleotide  (cytosol)
   Genes: k141_31_101 or k141_31_582

24. Thiazole phosphate synthesis
   ATP + L-Cysteine + 1-deoxy-D-xylulose 5-phosphate + L-Tyrosine → 4-Hydroxy-benzyl alcohol + 4-Methyl-5-(2-phosphoethyl)-thiazole + L-Alanine + AMP + CO2 + H2O + H+ + Diphosphate  (cytosol)
   Genes: k141_31_1234 or k141_31_1235 or k141_31_533 or (k141_31_1234 and k141_31_533) or (k141_31_1233 and k141_31_1235 and k141_31_533)

25. Thiamine-phosphate diphosphorylase, EC 2.5.1.3
   2-Methyl-4-amino-5-hydroxymethylpyrimidine diphosphate + 4-Methyl-5-(2-phosphoethyl)-thiazole + H+ → Diphosphate + Thiamin monophosphate  (cytosol)
   Genes: k141_31_25 or k141_31_26 or k141_31_472

26. Thiamine-phosphate kinase, EC 2.7.4.16
   ATP + Thiamin monophosphate → ADP + Thiamine diphosphate  (cytosol)

27. Thiamin pyrophosphatase, EC 3.6.1.-, 3.6.1.15
   H2O + Thiamine diphosphate → H+ + Phosphate + Thiamin monophosphate  (cytosol)
   Genes: k141_31_1082

28. Alanine transaminase
   L-Alanine + Pyridoxal 5'-phosphate → Pyridoxamine 5'-phosphate + Pyruvate  (cytosol)
   Genes: k141_31_283

29. Hypothetical enyme, EC 3.1.3.74
   H2O + Pyridoxamine 5'-phosphate → Phosphate + Pyridoxamine  (cytosol)

30. Pyridoxamine kinase, EC 2.7.1.35
   ATP + Pyridoxamine → ADP + H+ + Pyridoxamine 5'-phosphate  (cytosol)
   Genes: k141_31_670

31. Glutamyl-tRNA synthetase, EC 6.1.1.17, 6.1.1.24
   ATP + L-Glutamate + TRNA (Glu) → AMP + L-Glutamyl-tRNA(Glu) + Diphosphate  (cytosol)
   Genes: k141_31_1125

32. Glutamyl-tRNA reductase, EC 1.2.1.70
   L-Glutamyl-tRNA(Glu) + H+ + Nicotinamide adenine dinucleotide phosphate - reduced → L-Glutamate 1-semialdehyde + Nicotinamide adenine dinucleotide phosphate + TRNA (Glu)  (cytosol)

33. Glutamate-1-semialdehyde aminotransferase, EC 5.4.3.8
   L-Glutamate 1-semialdehyde ⇌ 5-Amino-4-oxopentanoate  (cytosol)
   Genes: k141_31_928

34. Porphobilinogen synthase, EC 4.2.1.24
   2 5-Amino-4-oxopentanoate → 2 H2O + H+ + Porphobilinogen  (cytosol)

35. Pyridoxal 5-phosphate synthase, EC 4.3.3.6
   Glyceraldehyde 3-phosphate + L-Glutamine + D-Ribulose 5-phosphate ⇌ L-Glutamate + 3 H2O + H+ + Phosphate + Pyridoxal 5'-phosphate  (cytosol)
   Genes: k141_13_134 or (k141_13_133 and k141_13_134)

36. D-alanine transaminase
   D-Alanine + Pyridoxal 5'-phosphate → Pyridoxamine 5'-phosphate + Pyruvate  (cytosol)
   Genes: k141_31_283

37. 4-amino-2-methyl-5-phosphomethylpyrimidine synthetase
   5-amino-1-(5-phospho-D-ribosyl)imidazole + H2O + Nicotinamide adenine dinucleotide → 4-Amino-2-methyl-5-phosphomethylpyrimidine + 2 Formate + 3 H+ + Nicotinamide adenine dinucleotide - reduced  (cytosol)
   Genes: k141_31_472

38. Phosphomethylpyrimidine kinase, EC 2.7.4.7
   4-Amino-2-methyl-5-phosphomethylpyrimidine + ATP → 2-Methyl-4-amino-5-hydroxymethylpyrimidine diphosphate + ADP  (cytosol)
   Genes: k141_31_25 or k141_31_670

39. R01195
   Reduced ferredoxin + H+ + Nicotinamide adenine dinucleotide phosphate → Oxidized ferredoxin + Nicotinamide adenine dinucleotide phosphate - reduced  (cytosol)
   Genes: k141_28_70

40. GDP diphosphokinase, EC 2.7.6.5
   ATP + GDP → AMP + H+ + Guanosine 3',5'-bis(diphosphate)  (cytosol)
   Genes: k141_31_145 or k141_31_176

41. Guanosine-3',5'-bis(diphosphate) 3'-diphosphatase, EC 3.1.7.2
   H2O + Guanosine 3',5'-bis(diphosphate) → GDP + Diphosphate  (cytosol)
   Genes: k141_31_145 or k141_31_176

42. Glutathione oxidoreductase, EC 1.8.1.7
   Oxidized glutathione + H+ + Nicotinamide adenine dinucleotide phosphate - reduced ⇌ 2 Reduced glutathione + Nicotinamide adenine dinucleotide phosphate  (cytosol)

43. Glutathione hydralase (periplasmic), EC 3.4.19.13
   Reduced glutathione + H2O → Cys Gly + L-Glutamate  (periplasm)

44. GTP cyclohydrolase I, EC 3.5.4.16
   GTP + H2O → 2-Amino-4-hydroxy-6-(erythro-1,2,3-trihydroxypropyl)dihydropteridine triphosphate + Formate + H+  (cytosol)
   Genes: k141_31_876

45. Dihydroneopterin triphosphate pyrophosphatase, EC 3.6.1.67
   2-Amino-4-hydroxy-6-(erythro-1,2,3-trihydroxypropyl)dihydropteridine triphosphate + H2O → Dihydroneopterin monophosphate + H+ + Diphosphate  (cytosol)
   Genes: k141_13_21 or k141_31_802 or k141_9_2

46. Dihydroneopterin monophosphate dephosphorylase, EC 3.6.1.-
   Dihydroneopterin monophosphate + H2O → Dihydroneopterin + Phosphate  (cytosol)
   Genes: k141_13_21 or k141_26_21 or k141_31_802 or k141_9_2

47. Dihydroneopterin aldolase reversible, EC 4.1.2.25
   Dihydroneopterin ⇌ 6-hydroxymethyl dihydropterin + Glycolaldehyde  (cytosol)
   Genes: k141_31_874

48. 6-hydroxymethyl-dihydropterin pyrophosphokinase, EC 2.7.6.3
   6-hydroxymethyl dihydropterin + ATP → 6-hydroxymethyl-dihydropterin pyrophosphate + AMP + H+  (cytosol)
   Genes: k141_31_874 or k141_31_875

49. GTP diphosphokinase, EC 2.7.6.5
   ATP + GTP → AMP + Guanosine 3'-diphosphate 5'-triphosphate + H+  (cytosol)
   Genes: k141_31_145 or k141_31_176

50. Guanosine 3'-diphosphate 5'-triphosphate 3'-diphosphatase, EC 3.1.7.2
   Guanosine 3'-diphosphate 5'-triphosphate + H2O → GTP + Diphosphate  (cytosol)
   Genes: k141_31_176

51. Guanosine-5'-triphosphate,3'-diphosphate diphosphatase, EC 3.6.1.11, 3.6.1.40
   Guanosine 3'-diphosphate 5'-triphosphate + H2O → H+ + Phosphate + Guanosine 3',5'-bis(diphosphate)  (cytosol)
   Genes: k141_24_9 or k141_31_609

52. Hydroxyethylthiazole kinase, EC 2.7.1.50
   4-Methyl-5-(2-hydroxyethyl)-thiazole + ATP → 4-Methyl-5-(2-phosphoethyl)-thiazole + ADP + H+  (cytosol)
   Genes: k141_31_27

53. Hydroxymethylpyrimidine kinase (ATP), EC 2.7.1.49
   4-Amino-5-hydroxymethyl-2-methylpyrimidine + ATP → 4-Amino-2-methyl-5-phosphomethylpyrimidine + ADP + H+  (cytosol)
   Genes: k141_31_25

54. Isochorismate synthase, EC 5.4.4.2
   Chorismate ⇌ Isochorismate  (cytosol)

55. Lipoyl-adenylate protein ligase
   Lipoyl-AMP → AMP + Lipoate (protein bound)  (cytosol)
   Genes: k141_13_50

56. L threonine kinase, EC 2.7.1.177
   ATP + L-Threonine → ADP + H+ + L-Threonine O-3-phosphate  (cytosol)
   Genes: k141_28_52

57. NAD diphosphatase, EC 3.6.1.22, 3.6.1.9
   H2O + Nicotinamide adenine dinucleotide → AMP + 2 H+ + NMN  (cytosol)
   Genes: k141_13_56 or k141_31_224

58. Nicotinamide-nucleotide adenylyltransferase, EC 2.7.7.1, 2.7.7.18
   ATP + H+ + NMN → Nicotinamide adenine dinucleotide + Diphosphate  (cytosol)
   Genes: k141_31_286

59. NAD kinase, EC 2.7.1.23
   ATP + Nicotinamide adenine dinucleotide → ADP + H+ + Nicotinamide adenine dinucleotide phosphate  (cytosol)
   Genes: k141_31_262

60. NAD synthase (nh3), EC 6.3.1.5, 6.3.5.1
   ATP + Deamino-NAD+ + Ammonium → AMP + H+ + Nicotinamide adenine dinucleotide + Diphosphate  (cytosol)
   Genes: k141_31_190

61. Nicotinamidase, EC 3.5.1.19
   H2O + Nicotinamide → Nicotinate + Ammonium  (cytosol)
   Genes: k141_31_366

62. Nicotinic acid mononucleotide pyrophosphorylase, EC 6.3.4.21
   ATP + H2O + Nicotinate + 5-Phospho-alpha-D-ribose 1-diphosphate → ADP + Nicotinate D-ribonucleotide + Phosphate + Diphosphate  (cytosol)
   Genes: k141_31_1080

63. PDBL_3
   Dihydroxyacetone phosphate + L-Glutamine + D-Ribulose 5-phosphate → L-Glutamate + 3 H2O + H+ + Phosphate + Pyridoxal 5'-phosphate  (cytosol)
   Genes: k141_13_133 and k141_13_134

64. PDBL_4
   Dihydroxyacetone phosphate + L-Glutamine + Alpha-D-Ribose 5-phosphate → L-Glutamate + 3 H2O + H+ + Phosphate + Pyridoxal 5'-phosphate  (cytosol)
   Genes: k141_13_133 and k141_13_134

65. Pyridoxine kinase, EC 2.7.1.35
   ATP + Pyridoxine → ADP + H+ + Pyridoxine 5'-phosphate  (cytosol)
   Genes: k141_31_670

66. Pyridoxine 5'-phosphate oxidase (anaerboic
   Nicotinamide adenine dinucleotide + Pyridoxine 5'-phosphate → H+ + Nicotinamide adenine dinucleotide - reduced + Pyridoxal 5'-phosphate  (cytosol)

67. Riboflavin kinase, EC 2.7.1.26
   ATP + Riboflavin C17H20N4O6 → ADP + FMN C17H19N4O9P + H+  (cytosol)
   Genes: k141_31_947

68. FMN adenylyltransferase, EC 2.7.7.2
   ATP + FMN C17H19N4O9P + H+ → Flavin adenine dinucleotide oxidized + Diphosphate  (cytosol)
   Genes: k141_31_947

69. O-succinylbenzoate-CoA synthase, EC 4.2.1.113
   2-Succinyl-6-hydroxy-2,4-cyclohexadiene-1-carboxylate → H2O + O-Succinylbenzoate  (cytosol)

70. O-succinylbenzoate-CoA ligase, EC 6.2.1.26
   ATP + Coenzyme A + O-Succinylbenzoate → AMP + Diphosphate + O-Succinylbenzoyl-CoA  (cytosol)
   Genes: k141_31_522

71. Naphthoate synthase, EC 4.1.3.36
   O-Succinylbenzoyl-CoA → Coenzyme A + 1,4-Dihydroxy-2-naphthoate  (cytosol)

72. Tyrosine lyase, EC 4.1.99.19
   S-Adenosyl-L-methionine + Nicotinamide adenine dinucleotide phosphate - reduced + L-Tyrosine → P-Cresol + 5'-Deoxyadenosine + Dehydroglycine + H+ + L-Methionine + Nicotinamide adenine dinucleotide phosphate  (cytosol)
   Genes: k141_31_1235

73. 5'-deoxyadenosine nuclosidase
   5'-Deoxyadenosine + H2O → 5'-deoxyribose + Adenine  (cytosol)

74. Uroporphyrinogen-III synthase, EC 4.2.1.75
   Hydroxymethylbilane → H2O + Uroporphyrinogen III  (cytosol)

75. Uroporphyrinogen decarboxylase (uroporphyrinogen III), EC 4.1.1.37
   4 H+ + Uroporphyrinogen III → 4 CO2 + Coproporphyrinogen III  (cytosol)

76. Coproporphyrinogen oxidase (O2 required), EC 1.3.3.3
   Coproporphyrinogen III + 2 H+ + O2 → 2 CO2 + 2 H2O + Protoporphyrinogen IX  (cytosol)
   Genes: k141_31_495

77. Protoporphyrinogen oxidase (aerobic), EC 1.3.3.4
   1.5 O2 + Protoporphyrinogen IX → 3 H2O + Protoporphyrin  (cytosol)

78. Ferrochelatase, EC 4.99.1.1
   Fe2+ + Protoporphyrin → 2 H+ + Protoheme  (cytosol)

79. Oxygen Independent coproporphyrinogen-III oxidase, EC 1.3.98.3, 1.3.99.22
   2 S-Adenosyl-L-methionine + Coproporphyrinogen III → 2 CO2 + 2 5'-Deoxyadenosine + 2 L-Methionine + Protoporphyrinogen IX  (cytosol)
   Genes: k141_31_495

80. Aspartate 1-decarboxylase, EC 4.1.1.11, 4.1.1.15
   L-Aspartate + H+ → Beta-Alanine + CO2  (cytosol)

81. Pantothenate synthase, EC 6.3.2.1
   Beta-Alanine + ATP + (R)-Pantoate → AMP + H+ + (R)-Pantothenate + Diphosphate  (cytosol)
   Genes: k141_31_326

82. Pantothenate kinase, EC 2.7.1.33
   ATP + (R)-Pantothenate → D-4'-Phosphopantothenate + ADP + H+  (cytosol)
   Genes: k141_31_812

83. Phosphopantothenate-cysteine ligase, EC 6.3.2.5
   D-4'-Phosphopantothenate + CTP + L-Cysteine → N-((R)-4-Phosphopantothenoyl)-L-cysteine + CMP + H+ + Diphosphate  (cytosol)
   Genes: k141_31_811

84. Phosphopantothenoylcysteine decarboxylase, EC 4.1.1.36
   N-((R)-4-Phosphopantothenoyl)-L-cysteine + H+ → CO2 + Pantetheine 4'-phosphate  (cytosol)
   Genes: k141_31_811

85. Pantetheine-phosphate adenylyltransferase, EC 2.7.7.3
   ATP + H+ + Pantetheine 4'-phosphate → Dephospho-CoA + Diphosphate  (cytosol)
   Genes: k141_31_1086 or k141_31_581

86. Dephospho-CoA kinase, EC 2.7.1.24
   ATP + Dephospho-CoA → ADP + Coenzyme A + H+  (cytosol)
   Genes: k141_31_581

87. L-aspartate oxidase, EC 1.5.99
   L-Aspartate + Fumarate → H+ + Iminoaspartate + Succinate  (cytosol)

88. Quinolinate synthase, EC 2.5.1.72
   Dihydroxyacetone phosphate + Iminoaspartate → 2 H2O + Phosphate + Quinolinate  (cytosol)

89. Nicotinate-nucleotide diphosphorylase (carboxylating), EC 2.4.2.19
   2 H+ + 5-Phospho-alpha-D-ribose 1-diphosphate + Quinolinate → CO2 + Nicotinate D-ribonucleotide + Diphosphate  (cytosol)

90. MNXR18583
   Reduced FMN + Nicotinamide adenine dinucleotide - reduced + O2 ⇌ H+ + Barbiturate + 5,6-Dimethylbenzimidazole + D-Erythrose 4-phosphate + H2O + Nicotinamide adenine dinucleotide  (cytosol)

91. Erythrose 4-phosphate dehydrogenase, EC 1.2.1.72
   D-Erythrose 4-phosphate + H2O + Nicotinamide adenine dinucleotide ⇌ 4-Phospho-D-erythronate + 2 H+ + Nicotinamide adenine dinucleotide - reduced  (cytosol)
   Genes: k141_31_103

92. Erythronate 4-phosphate (4per) dehydrogenase, EC 1.1.1.290
   4-Phospho-D-erythronate + Nicotinamide adenine dinucleotide ⇌ H+ + Nicotinamide adenine dinucleotide - reduced + 2-Oxo-3-hydroxy-4-phosphobutanoate  (cytosol)
   Genes: k141_31_71 or k141_31_996

93. 3-methyl-2-oxobutanoate hydroxymethyltransferase, EC 2.1.2.11
   3-Methyl-2-oxobutanoate + H2O + 5,10-Methylenetetrahydrofolate → 2-Dehydropantoate + 5,6,7,8-Tetrahydrofolate  (cytosol)

94. 2-dehydropantoate 2-reductase, EC 1.1.1.169
   2-Dehydropantoate + H+ + Nicotinamide adenine dinucleotide phosphate - reduced → Nicotinamide adenine dinucleotide phosphate + (R)-Pantoate  (cytosol)
   Genes: k141_28_87 or k141_28_88 or k141_31_788

95. 4-Hydroxy-L-threonine kinase, EC 2.7.1
   4-Hydroxy-L-threonine + ATP → ADP + H+ + O-Phospho-4-hydroxy-L-threonine  (cytosol)

96. 4-Hydroxy-L-threonine synthase, EC 4.2.3.1
   H2O + O-Phospho-4-hydroxy-L-threonine → 4-Hydroxy-L-threonine + Phosphate  (cytosol)
   Genes: k141_31_282